AGORA2 Staphylococcus aureus subsp aureus WBG10049: ROS detoxification
Organism: Staphylococcus aureus subsp aureus WBG10049
3 reactions and 8 genes.

1. Superoxide Dismutase (SPODM), EC 1.15.1.1
   2 H+ + 2 superoxide => Hydrogen peroxide + O2  (cytosol)
   Genes: (SAXG_RS11765 or SAXG_RS17670) or (SAXG_RS17670 or SAXG_RS11765)

2. hydrogen peroxide reductase (thioredoxin) (THIORDXi), EC 1.11.1.7
   Hydrogen peroxide + Reduced thioredoxin => 2 H2O + Oxidized thioredoxin  (cytosol)
   Genes: SAXG_RS16335 or SAXG_RS08190 or SAXG_RS13700 or SAXG_RS08165 or SAXG_RS09480

3. Hydrogen-Peroxide:Hydrogen-Peroxide Oxidoreductase Ec:1.11.1.6 (r0010)
   2 Hydrogen peroxide => 2 H2O + O2  (cytosol)
   Genes: SAXG_RS10440

Genes: SAXG_RS11765, SAXG_RS17670, SAXG_RS16335, SAXG_RS08190, SAXG_RS13700, SAXG_RS08165, SAXG_RS09480, SAXG_RS10440